Model Exported from COBRA Toolbox (emilpaulitz/PCM): MetaCyc:pyridoxal 5'-phosphate salvage II (plants)
Organism: Arabidopsis thaliana
7 reactions and 2 genes.

reaction | equation | compartment | EC | gene rule | PMID
R00277: pyridoxamine-5'-phosphate:oxygen oxidoreductase (deaminating) | H2O, water + O2, oxygen + H+, proton + Pyridoxamine phosphate => Ammonia + Hydrogen peroxide + Pyridoxal phosphate | chloroplast | 1.4.3.5 | PPOX | -
R00278: pyridoxine 5'-phosphate:oxygen oxidoreductase | O2, oxygen + Pyridoxine phosphate => Hydrogen peroxide + Pyridoxal phosphate | chloroplast | 1.4.3.5 | PPOX | -
R01708: pyridoxine:NADP+ 4-oxidoreductase | NADP+ + Pyridoxine <=> NADPH + H+, proton + Pyridoxal | chloroplast | 1.1.1.65 | PLR1 | -
R00174: ATP:pyridoxal 5'-phosphotransferase | Adenosine 5-triphosphate + H+, proton + Pyridoxal => Adenosine 5-diphosphate + Pyridoxal phosphate | chloroplast | 2.7.1.35 | - | -
R01909: ATP:pyridoxine 5'-phosphotransferase | Adenosine 5-triphosphate + H+, proton + Pyridoxine => Adenosine 5-diphosphate + Pyridoxine phosphate | chloroplast | 2.7.1.35 | - | -
R01911: pyridoxine-5'-phosphate phosphohydrolase | H2O, water + Pyridoxine phosphate => Orthophosphate + 2 H+, proton + Pyridoxine | chloroplast | 3.1.3.74 | - | -
R02493: ATP:pyridoxal 5'-phosphotransferase | Adenosine 5-triphosphate + H+, proton + Pyridoxamine => Adenosine 5-diphosphate + Pyridoxamine phosphate | chloroplast | 2.7.1.35 | - | -